# Inositol phosphate metabolism - Streptococcus thermophilus CNRZ1066
KEGG pathway stc00562
Organism: Streptococcus thermophilus CNRZ1066 (Prokaryotes > Bacteria > Bacilli > Streptococcus)
Projected from a reference pathway through KEGG orthologs, so not all of it need apply to this organism.
Class: Metabolism > Carbohydrate metabolism

Reactions
* 1D-myo-Inositol 3-phosphate => myo-Inositol. 1D-myo-Inositol 3-phosphate + H2O <=> myo-Inositol + Orthophosphate (R01187, EC 3.1.3.25). Catalysed by myo-inositol-1(or 4)-monophosphatase: suhB (str0999).
* Inositol 1-phosphate => myo-Inositol. Inositol 1-phosphate + H2O <=> myo-Inositol + Orthophosphate (R01185, EC 3.1.3.25). Catalysed by myo-inositol-1(or 4)-monophosphatase: suhB.
* Glycerone phosphate => D-Glyceraldehyde 3-phosphate. D-Glyceraldehyde 3-phosphate <=> Glycerone phosphate (R01015, EC 5.3.1.1). Catalysed by triosephosphate isomerase (TIM): tpi (str0488).
* myo-Inositol 4-phosphate => myo-Inositol. myo-Inositol 4-phosphate + H2O <=> myo-Inositol + Orthophosphate (R01186, EC 3.1.3.25). Catalysed by myo-inositol-1(or 4)-monophosphatase: suhB.
